One subsystem of Gut microbiome atlas model msp_0313, a genome-scale metabolic model of Veillonella parvula (metagenomic species pangenome msp_0313): 6 reactions.
The model file names no subsystems; reactions are grouped by the subsystem or pathway that their identifiers have in BiGG, VMH, KEGG or MetaCyc, so a group may be only a fragment of its pathway.

1. Formamide amidohydrolase, EC 3.5.1.49
   H2O + Formamide => NH3 + Formate  (cytosol)

2. gamma-Amino-gamma-cyanobutanoate aminohydrolase, EC 3.5.5.1
   NH3 + L-Glutamate => 2 H2O + H+ + 4-Amino-4-cyanobutanoic acid  (cytosol)

3. amygdalin beta-glucosidase, EC 3.2.1.117
   H2O + (R)-Amygdalin => D-Glucose + (R)-Prunasin  (cytosol)

4. (R)-Prunasin beta-D-glucohydrolase, EC 3.2.1.118
   H2O + (R)-Prunasin => D-Glucose + Mandelonitrile  (cytosol)

5. alpha-Aminopropiononitrile aminohydrolase, EC 3.5.5.1
   NH3 + Alanine => 2 H2O + H+ + alpha-Aminopropiononitrile  (cytosol)

6. nitrilase, EC 3.5.5.1
   NH3 + L-Alanine => 2 H2O + H+ + alpha-Aminopropiononitrile  (cytosol)

Subsystem: Cyanoamino acid metabolism